Valine, leucine and isoleucine degradation - Salinibacterium sp. UTAS2018
KEGG pathway sala00280
Organism: Salinibacterium sp. UTAS2018 (Prokaryotes > Bacteria > Actinomycetota > Salinibacterium)
The steps and any description are KEGG's general ones. This genome's genes are matched to them by orthology.
Only part of this genome's gene assignments is listed here.
Class: Metabolism > Amino acid metabolism

[Leucine degradation, leucine => acetoacetate + acetyl-CoA (module M00036, partly present)]
1) L-Leucine <=> 4-Methyl-2-oxopentanoate. L-Leucine + 2-Oxoglutarate <=> 4-Methyl-2-oxopentanoate + L-Glutamate (R01090, EC 2.6.1.42). Catalysed by branched-chain amino acid aminotransferase: ESZ53_05390.
2) 4-Methyl-2-oxopentanoate + Enzyme N6-(lipoyl)lysine => [Dihydrolipoyllysine-residue (2-methylpropanoyl)transferase] S-(3-methylbutanoyl)dihydrolipoyllysine. 4-Methyl-2-oxopentanoate + Thiamin diphosphate <=> 3-Methyl-1-hydroxybutyl-ThPP + CO2 (R07601, EC 1.2.4.4). Catalysed by 2-oxoisovalerate dehydrogenase E1 component subunit alpha: pdhA (ESZ53_04475), ESZ53_09435; 2-oxoisovalerate dehydrogenase E1 component subunit beta: ESZ53_04470, ESZ53_09430. Then: 3-Methyl-1-hydroxybutyl-ThPP + Enzyme N6-(lipoyl)lysine <=> [Dihydrolipoyllysine-residue (2-methylpropanoyl)transferase] S-(3-methylbutanoyl)dihydrolipoyllysine + Thiamin diphosphate (R07602, EC 1.2.4.4). Catalysed by 2-oxoisovalerate dehydrogenase E1 component subunit alpha: pdhA, ESZ53_09435; 2-oxoisovalerate dehydrogenase E1 component subunit beta: ESZ53_04470, ESZ53_09430.
3) [Dihydrolipoyllysine-residue (2-methylpropanoyl)transferase] S-(3-methylbutanoyl)dihydrolipoyllysine => 3-Methylbutanoyl-CoA + Enzyme N6-(dihydrolipoyl)lysine. 3-Methylbutanoyl-CoA + Enzyme N6-(dihydrolipoyl)lysine <=> CoA + [Dihydrolipoyllysine-residue (2-methylpropanoyl)transferase] S-(3-methylbutanoyl)dihydrolipoyllysine (R04097, EC 2.3.1.168). Catalysed by 2-oxoisovalerate dehydrogenase E2 component (dihydrolipoyl transacylase): ESZ53_04465, ESZ53_09425.
4) Enzyme N6-(dihydrolipoyl)lysine => Enzyme N6-(lipoyl)lysine. Enzyme N6-(dihydrolipoyl)lysine + NAD+ <=> Enzyme N6-(lipoyl)lysine + NADH + H+ (R07618, EC 1.8.1.4). Catalysed by dihydrolipoyl dehydrogenase: lpdA (ESZ53_03290).
5) From the product of step 3: 3-Methylbutanoyl-CoA => 3-Methylcrotonyl-CoA. Reaction R04095.
6) 3-Methylcrotonyl-CoA => 3-Methylglutaconyl-CoA. ATP + 3-Methylcrotonyl-CoA + HCO3- <=> ADP + Orthophosphate + 3-Methylglutaconyl-CoA (R04138, EC 6.4.1.4). Catalysed by 3-methylcrotonyl-CoA carboxylase alpha subunit: ESZ53_04425; 3-methylcrotonyl-CoA carboxylase beta subunit: ESZ53_04430.
7) 3-Methylglutaconyl-CoA <=> (S)-3-Hydroxy-3-methylglutaryl-CoA. Reaction R02085.
8) (S)-3-Hydroxy-3-methylglutaryl-CoA => Acetoacetate. Reaction R01360.

[Further reactions]
- Propanoyl-CoA => (S)-Methylmalonyl-CoA. ATP + Propanoyl-CoA + HCO3- <=> ADP + Orthophosphate + (S)-Methylmalonyl-CoA (R01859, EC 6.4.1.3). Catalysed by acetyl-CoA/propionyl-CoA/long-chain acyl-CoA carboxylase, biotin carboxylase, biotin carboxyl carrier protein: ESZ53_05920; propionyl-CoA/long-chain acyl-CoA carboxylase carboxyl transferase subunit: ESZ53_05885.
- L-Leucine <=> 4-Methyl-2-oxopentanoate. L-Leucine + H2O + NAD+ <=> 4-Methyl-2-oxopentanoate + Ammonia + NADH + H+ (R01088, EC 1.4.1.9). Catalysed by leucine dehydrogenase: ESZ53_05265.
- 3-Methyl-2-oxobutanoic acid + Thiamin diphosphate => 2-Methyl-1-hydroxypropyl-ThPP. 3-Methyl-2-oxobutanoic acid + Thiamin diphosphate <=> 2-Methyl-1-hydroxypropyl-ThPP + CO2 (R07599, EC 1.2.4.4). Catalysed by 2-oxoisovalerate dehydrogenase E1 component subunit alpha: pdhA, ESZ53_09435; 2-oxoisovalerate dehydrogenase E1 component subunit beta: ESZ53_04470, ESZ53_09430.
- 2-Methyl-1-hydroxypropyl-ThPP + Enzyme N6-(lipoyl)lysine <=> [Dihydrolipoyllysine-residue (2-methylpropanoyl)transferase] S-(2-methylpropanoyl)dihydrolipoyllysine + Thiamin diphosphate (R07600, EC 1.2.4.4). Catalysed by 2-oxoisovalerate dehydrogenase E1 component subunit alpha: pdhA, ESZ53_09435; 2-oxoisovalerate dehydrogenase E1 component subunit beta: ESZ53_04470, ESZ53_09430.
- (S)-3-Methyl-2-oxopentanoic acid + Thiamin diphosphate => 2-Methyl-1-hydroxybutyl-ThPP. (S)-3-Methyl-2-oxopentanoic acid + Thiamin diphosphate <=> 2-Methyl-1-hydroxybutyl-ThPP + CO2 (R07603, EC 1.2.4.4). Catalysed by 2-oxoisovalerate dehydrogenase E1 component subunit alpha: pdhA, ESZ53_09435; 2-oxoisovalerate dehydrogenase E1 component subunit beta: ESZ53_04470, ESZ53_09430.
- Enzyme N6-(lipoyl)lysine + 2-Methyl-1-hydroxybutyl-ThPP => [Dihydrolipoyllysine-residue (2-methylpropanoyl)transferase] S-(2-methylbutanoyl)dihydrolipoyllysine + Thiamin diphosphate. 2-Methyl-1-hydroxybutyl-ThPP + Enzyme N6-(lipoyl)lysine <=> [Dihydrolipoyllysine-residue (2-methylpropanoyl)transferase] S-(2-methylbutanoyl)dihydrolipoyllysine + Thiamin diphosphate (R07604, EC 1.2.4.4). Catalysed by 2-oxoisovalerate dehydrogenase E1 component subunit alpha: pdhA, ESZ53_09435; 2-oxoisovalerate dehydrogenase E1 component subunit beta: ESZ53_04470, ESZ53_09430.
- [Dihydrolipoyllysine-residue (2-methylpropanoyl)transferase] S-(2-methylbutanoyl)dihydrolipoyllysine => (S)-2-Methylbutanoyl-CoA + Enzyme N6-(dihydrolipoyl)lysine. (S)-2-Methylbutanoyl-CoA + Enzyme N6-(dihydrolipoyl)lysine <=> CoA + [Dihydrolipoyllysine-residue (2-methylpropanoyl)transferase] S-(2-methylbutanoyl)dihydrolipoyllysine (R03174, EC 2.3.1.168). Catalysed by 2-oxoisovalerate dehydrogenase E2 component (dihydrolipoyl transacylase): ESZ53_04465, ESZ53_09425.
- (S)-2-Methylbutanoyl-CoA => 2-Methylbut-2-enoyl-CoA. (S)-2-Methylbutanoyl-CoA + Acceptor <=> 2-Methylbut-2-enoyl-CoA + Reduced acceptor (R03172, EC 1.3.8.5). Catalysed by short-chain 2-methylacyl-CoA dehydrogenase: ESZ53_04420.
- (2S,3S)-3-Hydroxy-2-methylbutanoyl-CoA <=> 2-Methylacetoacetyl-CoA. (2S,3S)-3-Hydroxy-2-methylbutanoyl-CoA + NAD+ <=> 2-Methylacetoacetyl-CoA + NADH + H+ (R04203, EC 1.1.1.35). Catalysed by 3-hydroxyacyl-CoA dehydrogenase: ESZ53_06415.
- 2-Methylacetoacetyl-CoA => Propanoyl-CoA + Acetyl-CoA. Propanoyl-CoA + Acetyl-CoA <=> CoA + 2-Methylacetoacetyl-CoA (R00927, EC 2.3.1.16). Catalysed by acetyl-CoA acyltransferase: ESZ53_03195, ESZ53_12790.
- Acetyl-CoA <=> Acetoacetyl-CoA. 2 Acetyl-CoA <=> CoA + Acetoacetyl-CoA (R00238, EC 2.3.1.16, 2.3.1.9). Catalysed by acetyl-CoA C-acetyltransferase: ESZ53_00660; acetyl-CoA acyltransferase: ESZ53_03195, ESZ53_12790.
- [Dihydrolipoyllysine-residue (2-methylpropanoyl)transferase] S-(2-methylpropanoyl)dihydrolipoyllysine => 2-Methylpropanoyl-CoA + Enzyme N6-(dihydrolipoyl)lysine. 2-Methylpropanoyl-CoA + Enzyme N6-(dihydrolipoyl)lysine <=> CoA + [Dihydrolipoyllysine-residue (2-methylpropanoyl)transferase] S-(2-methylpropanoyl)dihydrolipoyllysine (R02662, EC 2.3.1.168). Catalysed by 2-oxoisovalerate dehydrogenase E2 component (dihydrolipoyl transacylase): ESZ53_04465, ESZ53_09425.
- 2-Methylpropanoyl-CoA => 2-Methylprop-2-enoyl-CoA. 2-Methylpropanoyl-CoA + Acceptor <=> 2-Methylprop-2-enoyl-CoA + Reduced acceptor (R02661, EC 1.3.8.5). Catalysed by short-chain 2-methylacyl-CoA dehydrogenase: ESZ53_04420.
- (S)-3-Hydroxyisobutyrate <=> (S)-Methylmalonate semialdehyde. (S)-3-Hydroxyisobutyrate + NAD+ <=> (S)-Methylmalonate semialdehyde + NADH + H+ (R05066, EC 1.1.1.31). Catalysed by 3-hydroxyisobutyrate dehydrogenase: ESZ53_08625.
- (S)-Methylmalonate semialdehyde => Methylmalonate. (S)-Methylmalonate semialdehyde + NAD+ + H2O <=> Methylmalonate + NADH + H+ (R03869, EC 1.2.1.3). Catalysed by aldehyde dehydrogenase (NAD+): ESZ53_00510.
- Acetoacetate <=> Acetoacetyl-CoA. Succinyl-CoA + Acetoacetate <=> Succinate + Acetoacetyl-CoA (R00410, EC 2.8.3.5). Catalysed by 3-oxoacid CoA-transferase subunit A: ESZ53_00610; 3-oxoacid CoA-transferase subunit B: ESZ53_00605.
- L-Valine <=> 3-Methyl-2-oxobutanoic acid. L-Valine + 2-Oxoglutarate <=> 3-Methyl-2-oxobutanoic acid + L-Glutamate (R01214, EC 2.6.1.42). Catalysed by branched-chain amino acid aminotransferase: ESZ53_05390.
- L-Valine <=> 3-Methyl-2-oxobutanoic acid. L-Valine + H2O + NAD+ <=> 3-Methyl-2-oxobutanoic acid + Ammonia + NADH + H+ (R01434, EC 1.4.1.9). Catalysed by leucine dehydrogenase: ESZ53_05265.
- 2-Methyl-3-oxopropanoate => Propanoyl-CoA. 2-Methyl-3-oxopropanoate + CoA + NAD+ <=> Propanoyl-CoA + CO2 + NADH + H+ (R00922, EC 1.2.1.27). Catalysed by malonate-semialdehyde dehydrogenase (acetylating) / methylmalonate-semialdehyde dehydrogenase: ESZ53_13365.
- L-Isoleucine <=> (S)-3-Methyl-2-oxopentanoic acid. L-Isoleucine + 2-Oxoglutarate <=> (S)-3-Methyl-2-oxopentanoic acid + L-Glutamate (R02199, EC 2.6.1.42). Catalysed by branched-chain amino acid aminotransferase: ESZ53_05390.
- L-3-Aminoisobutanoate <=> (S)-Methylmalonate semialdehyde. L-3-Aminoisobutanoate + 2-Oxoglutarate <=> (S)-Methylmalonate semialdehyde + L-Glutamate (R04188, EC 2.6.1.22). Catalysed by 4-aminobutyrate aminotransferase / (S)-3-amino-2-methylpropionate transaminase / 5-aminovalerate transaminase: gabT (ESZ53_08730).
